Sulfur metabolism in an organism or community that the file does not name
Subsystem of bin51.fa_assembly.RAST.mdl (vicru93/Community-scale-metabolic-modelling-in-AD), a genome-scale metabolic model of an organism or community that the file does not name. It holds 3 reactions and 3 genes.
The model file names no subsystems; reactions are grouped by the subsystem or pathway that their identifiers have in BiGG, VMH, KEGG or MetaCyc, so a group may be only a fragment of its pathway.

reaction | equation | compartment | EC | gene rule | PMID
rxn00360_c0: 3'-Phospho-5'-adenylyl sulfate 3'-phosphohydrolase | H2O + 3-phosphoadenylylsulfate => Phosphate + APS | cytosol | 3.1.3.7 | bin51.fa_assembly.RAST.CDS.368 and bin51.fa_assembly.RAST.CDS.368_mRNA | -
rxn05239_c0: adenosine 3',5'-bisphosphate,sulfite:oxidized-thioredoxin oxidoreductase (3'-phosphoadenosine-5'-phosphosulfate -forming) | 3-phosphoadenylylsulfate + trdrd => Adenosine 3-5-bisphosphate + H+ + Sulfite + trdox | cytosol | 1.8.4.8 | bin51.fa_assembly.RAST.CDS.443 | -
rxn00378_c0: Sulfite:ferricytochrome-c oxidoreductase | 2 Cytochrome c3+ + H2O + Sulfite => 2 Cytochrome c2+ + Sulfate + 3 H+ | cytosol | 1.8.2.1 | - | -

Genes: bin51.fa_assembly.RAST.CDS.368, bin51.fa_assembly.RAST.CDS.368_mRNA, bin51.fa_assembly.RAST.CDS.443